iNF517_bigg2-Ila_nonGPR (Chrats-Melkonian/mi_cheese): Transport
Organism: an organism or community that the file does not name
34 reactions.
The model file names no subsystems; reactions are grouped by the subsystem or pathway that their identifiers have in BiGG, VMH, KEGG or MetaCyc, so a group may be only a fragment of its pathway.

1. L histidine reversible transport via proton symport (HISt2r)
   L-Histidine [extracellular space] + H+ [extracellular space] -> L-Histidine [cytosol] + H+ [cytosol]
   Rhea 37047, 37048; MetaNetX MNXR100645

2. Folate transport via proton simport (FOLt)
   Folate [extracellular space] + H+ [extracellular space] <-> H+ [cytosol] + Folate [cytosol]
   MetaNetX MNXR99612

3. Deoxyribose transport in via proton symporter (DRIBt2)
   H+ [extracellular space] + Deoxyribose [extracellular space] -> Deoxyribose [cytosol] + H+ [cytosol]

4. R R  butanediol transport (BTDt_RR)
   R R 2 3 Butanediol [cytosol] <-> R R 2 3 Butanediol [extracellular space]
   MetaNetX MNXR96329

5. Citrate transport out via proton antiport (CITt3)
   Citrate [cytosol] + H+ [extracellular space] -> Citrate [extracellular space] + H+ [cytosol]

6. Thiamine transport via ABC system (THMabc)
   H2O [cytosol] + ATP [cytosol] + Thiamin [extracellular space] -> Thiamin [cytosol] + Phosphate [cytosol] + ADP [cytosol] + H+ [cytosol]
   Rhea 29811, 29812; MetaNetX MNXR104827

7. L asparagine reversible transport via proton symport (ASNt2r)
   H+ [extracellular space] + L-Asparagine [extracellular space] -> L-Asparagine [cytosol] + H+ [cytosol]
   MetaNetX MNXR96066

8. Methanethiol diffusion (CH4St)
   Methanethiol [extracellular space] <-> Methanethiol [cytosol]
   MetaNetX MNXR96663

9. Thymidine transport in via proton symport (THMDt2)
   H+ [extracellular space] + Thymidine [extracellular space] -> Thymidine [cytosol] + H+ [cytosol]
   Rhea 29955, 29956; MetaNetX MNXR104818

10. 2 hydroxy 3 methylpentanoate transport (2H3MPt)
   2 hydroxy 3 methyl pentanoate [cytosol] + H+ [cytosol] -> H+ [extracellular space] + 2 hydroxy 3 methyl pentanoate [extracellular space]

11. L serine reversible transport via proton symport (SERt2r)
   H+ [extracellular space] + L-Serine [extracellular space] <-> L-Serine [cytosol] + H+ [cytosol]
   Rhea 28887, 28888; MetaNetX MNXR104352

12. Inosine transport in via proton symport (INSt2)
   Inosine [extracellular space] + H+ [extracellular space] <-> H+ [cytosol] + Inosine [cytosol]
   Rhea 29963, 29964; MetaNetX MNXR100850

13. L tryptophan reversible transport via proton symport (TRPt2r)
   L-Tryptophan [extracellular space] + H+ [extracellular space] <-> H+ [cytosol] + L-Tryptophan [cytosol]
   Rhea 28879, 28880; MetaNetX MNXR104950

14. H2s transport (diffusion) (H2St1)
   Hydrogen sulfide [cytosol] <-> Hydrogen sulfide [extracellular space]
   MetaNetX MNXR100494

15. 2 hydroxy 3 methylbutanoate transport (2H3MBt)
   H+ [cytosol] + 2 hydroxy 3 methyl butanoate [cytosol] -> 2 hydroxy 3 methyl butanoate [extracellular space] + H+ [extracellular space]

16. Benzaldehyde transport (BZALt)
   Benzaldehyde [cytosol] <-> Benzaldehyde [extracellular space]

17. Dihydroxyacetone transport via facilitated diffusion (DHAt)
   Dihydroxyacetone [extracellular space] <-> Dihydroxyacetone [cytosol]
   MetaNetX MNXR97367

18. Glycine reversible transport via proton symport (GLYt2r_copy1)
   Glycine [extracellular space] + H+ [extracellular space] -> H+ [cytosol] + Glycine [cytosol]
   Rhea 28899, 28900; MetaNetX MNXR100368

19. Phenylethylalcohol transport (PEAt)
   Phenylethyl alcohol [cytosol] <-> Phenylethyl alcohol [extracellular space]

20. Diacetyl diffusion (DIACTt)
   Diacetyl [cytosol] <-> Diacetyl [extracellular space]

21. L tyrosine reversible transport via proton symport (TYRt2r)
   L-Tyrosine [extracellular space] + H+ [extracellular space] <-> H+ [cytosol] + L-Tyrosine [cytosol]
   Rhea 28875, 28876; MetaNetX MNXR105003

22. L aspartate reversible transport via proton symport (ASPt2r)
   L-Aspartate [extracellular space] + H+ [extracellular space] -> L-Aspartate [cytosol] + H+ [cytosol]
   MetaNetX MNXR96106

23. L isoleucine reversible transport via proton symport (ILEt2r_copy1)
   L-Isoleucine [extracellular space] + H+ [extracellular space] -> L-Isoleucine [cytosol] + H+ [cytosol]
   MetaNetX MNXR100822

24. L valine reversible transport via proton symport (VALt2r_copy1)
   L-Valine [extracellular space] + H+ [extracellular space] -> H+ [cytosol] + L-Valine [cytosol]
   MetaNetX MNXR105188

25. L leucine reversible transport via proton symport (LEUt2r_copy1)
   H+ [extracellular space] + L-Leucine [extracellular space] -> L-Leucine [cytosol] + H+ [cytosol]
   MetaNetX MNXR101055

26. L 2 hydroxycaproate transport (2HXICt_copy1)
   H+ [cytosol] + L 2 hydroxyisocaproate [cytosol] -> L 2 hydroxyisocaproate [extracellular space] + H+ [extracellular space]

27. L 2 hydroxycaproate transport (2HXICt_copy2)
   H+ [cytosol] + L 2 hydroxyisocaproate [cytosol] <-> L 2 hydroxyisocaproate [extracellular space] + H+ [extracellular space]

28. L proline transport out via proton antiport (PROt3)
   L-Proline [cytosol] + H+ [extracellular space] -> H+ [cytosol] + L-Proline [extracellular space]

29. 3 methylbutanoic acid transport H symport (3MBAt6)
   3 methylbutanoic acid [cytosol] + H+ [cytosol] <-> H+ [extracellular space] + 3 methylbutanoic acid [extracellular space]

30. L phenylalanine reversible transport via proton symport (PHEt2r)
   L-Phenylalanine [extracellular space] + H+ [extracellular space] <-> H+ [cytosol] + L-Phenylalanine [cytosol]
   Rhea 28923, 28924; MetaNetX MNXR102635

31. R acetoin diffusion (ACTNdiff)
   R Acetoin [extracellular space] <-> R Acetoin [cytosol]

32. Formate transport in via proton symport (FORt2)
   Formate [extracellular space] + H+ [extracellular space] <-> H+ [cytosol] + Formate [cytosol]
   MetaNetX MNXR99621

33. Riboflavin transport in via proton symport (RIBFLVt2)
   Riboflavin [extracellular space] + H+ [extracellular space] -> H+ [cytosol] + Riboflavin [cytosol]
   MetaNetX MNXR104030

34. 3 methylbutanal transport (3MBALt)
   3 methylbutanal [cytosol] <-> 3 methylbutanal [extracellular space]